Pathway: Naphthalene degradation - Hydrogenophaga sp. RAC07
KEGG pathway hyr00626
Organism: Hydrogenophaga sp. RAC07 (Prokaryotes > Bacteria > Betaproteobacteria > Hydrogenophaga)
The steps and any description are KEGG's general ones. This genome's genes are matched to them by orthology.
Only part of this genome's gene assignments is listed here.
Class: Metabolism > Xenobiotics biodegradation and metabolism

[Reactions]
* Salicylate => 2,5-Dihydroxybenzoate. Salicylate + NADH + Oxygen + H+ <=> 2,5-Dihydroxybenzoate + NAD+ + H2O (R07709, EC 1.14.13.172). Catalysed by salicylate 5-hydroxylase large subunit: BSY239_1027; salicylate 5-hydroxylase small subunit: BSY239_1029.
* Salicylate => 2,5-Dihydroxybenzoate. Salicylate + NADPH + Oxygen + H+ <=> 2,5-Dihydroxybenzoate + NADP+ + H2O (R07710, EC 1.14.13.172). Catalysed by salicylate 5-hydroxylase large subunit: BSY239_1027; salicylate 5-hydroxylase small subunit: BSY239_1029.
* 1-Hydroxymethylnaphthalene => 1-Naphthaldehyde. 1-Hydroxymethylnaphthalene + NAD+ <=> 1-Naphthaldehyde + NADH + H+ (R06917, EC 1.1.1.1). Catalysed by S-(hydroxymethyl)glutathione dehydrogenase / alcohol dehydrogenase: BSY239_2541; alcohol dehydrogenase, propanol-preferring: BSY239_2580.
* (2-Naphthyl)methanol => 2-Naphthaldehyde. (2-Naphthyl)methanol + NAD+ <=> 2-Naphthaldehyde + NADH + H+ (R06927, EC 1.1.1.1). Catalysed by S-(hydroxymethyl)glutathione dehydrogenase / alcohol dehydrogenase: BSY239_2541; alcohol dehydrogenase, propanol-preferring: BSY239_2580.
